One subsystem of Latilactobacillus_curvatus_ELA204033_testmultiplegenomes (TheMEMOLab/SalmonMicrobialGenomeAtlas_SMGA), a genome-scale metabolic model of Latilactobacillus curvatus: 4 reactions and 2 genes.
The model file names no subsystems; reactions are grouped by the subsystem or pathway that their identifiers have in BiGG, VMH, KEGG or MetaCyc, so a group may be only a fragment of its pathway.

reaction | equation | compartment | EC | gene rule | PMID
N Succinyl LL 2 6 diaminoheptanedioate amidohydrolase | H2O + N-Succinyl-LL-2,6-diaminoheptanedioate <=> Succinate + LL-2,6-Diaminoheptanedioate | cytosol | 3.5.1.18 | Latilactobacillus_curvatus_ELA204033__testmultiplegenomes.RAST.CDS.423 | -
UDP N acetylmuramoyl L alanyl D glutamate L meso 2 6 diaminoheptanedioate gamma ligase ADP forming | ATP + UDP-N-acetylmuramoyl-L-alanyl-D-glutamate + 26dap_M => ADP + Phosphate + H+ + UDP-N-acetylmuramoyl-L-alanyl-D-gamma-glutamyl-meso-2,6-diaminopimelate | cytosol | 6.3.2.13 | unknown gene | -
UDP N acetylmuramoyl L alanyl D glutamyl meso 2 6 diaminoheptanedioate D alanyl D alanine ligaseADP forming | ATP + D-Alanyl-D-alanine + UDP-N-acetylmuramoyl-L-alanyl-D-gamma-glutamyl-meso-2,6-diaminopimelate => ADP + Phosphate + H+ + UDP-N-acetylmuramoyl-L-alanyl-D-glutamyl-meso-2,6-diaminopimeloyl-D-alanyl-D-alanine | cytosol | 6.3.2.10, 6.3.2.15 | Latilactobacillus_curvatus_ELA204033__testmultiplegenomes.RAST.CDS.1413 | -
R04336 | l2a6o => H2O + H+ + 2,3,4,5-Tetrahydrodipicolinate | cytosol | 3.5.99.- | unknown gene | -

Genes: Latilactobacillus_curvatus_ELA204033__testmultiplegenomes.RAST.CDS.423, Latilactobacillus_curvatus_ELA204033__testmultiplegenomes.RAST.CDS.1413

Subsystem: Lysine biosynthesis